glycerol-3-phosphate to fumarate electron transfer in an organism or community that the file does not name
Subsystem of C_acetobutylicum (DriesClose/Validation-PaRMMoSaHN), a genome-scale metabolic model of an organism or community that the file does not name. It holds 6 reactions and 2 genes.

1. fumarate reductase (rxn08527_c0), EC 1.3.5.1
   Fumarate + Menaquinol 8 => Succinate + Menaquinone 8  (cytosol)
   Genes: BCPNCO_00580

2. fumarate reductase complex (i.e. FRD, involved in anaerobic respiration, repressed in aerobic respiration) (rxn09272_c0), EC 1.3.5.1
   Succinate + Ubiquinone-8 => Fumarate + Ubiquinol-8  (cytosol)
   Genes: BCPNCO_05410

3. fumarate reductase (rxn08528_c0), EC 1.3.5.1
   Fumarate + 2-Demethylmenaquinol 8 => Succinate + 2-Demethylmenaquinone 8  (cytosol)
   Genes: BCPNCO_00580

4. Succinic dehydrogenase (rxn09417_c0), EC 1.3.5.1
   Succinate + Ubiquinone-6 => Fumarate + Ubiquinol-6  (cytosol)
   Genes: BCPNCO_05410

5. succinate dehydrogenase (menaquinol 7:0 proton) (rxn13706_c0), EC 1.3.5.1
   Fumarate [cytosol] + mql7 [extracellular space] <=> Succinate [cytosol] + Menaquinone 7 [extracellular space]
   Genes: BCPNCO_00580

6. succinate dehydrogenase (methylmenaquinol 7: 0proton) (rxn13707_c0), EC 1.3.5.1
   Fumarate [cytosol] + methymenaquinol 7 [extracellular space] => Succinate [cytosol] + methylmenaquinone 7 [extracellular space]
   Genes: BCPNCO_00580

Genes: BCPNCO_00580, BCPNCO_05410